One subsystem of KBase model GCF_000008805.1, a genome-scale metabolic model of Neisseria meningitidis MC58: 14 reactions and 9 genes.
The model file names no subsystems; reactions are grouped by the subsystem or pathway that their identifiers have in BiGG, VMH, KEGG or MetaCyc, so a group may be only a fragment of its pathway.

- 2-Oxoglutarate + L-Tyrosine <=> L-Glutamate + p-hydroxyphenylpyruvate in the cytosol. L-Tyrosine:2-oxoglutarate aminotransferase (EC 2.6.1.1, 2.6.1.5, 2.6.1.57), encoded by NMB0540 or NMB1678 or NMB1582.
- Chorismate => Pyruvate + 4-Hydroxybenzoate in the cytosol. chorismate pyruvate-lyase (4-hydroxybenzoate-forming) (EC 4.1.3.40), encoded by NMB0734.
- 4-Hydroxybenzoate + Solanesyl diphosphate <=> PPi + H+ + Nonaprenyl-4-hydroxybenzoate in the cytosol. solanesyl-diphosphate:4-hydroxybenzoate nonaprenyltransferase (EC 2.5.1.39), encoded by NMB0735.
- 4-Hydroxybenzoate + Farnesylfarnesylgeraniol => PPi + H+ + 3-Octaprenyl-4-hydroxybenzoate in the cytosol. all-trans-octaprenyl-diphosphate:4-hydroxybenzoate 3-octaprenyltransferase (EC 2.5.1.-, 2.5.1.39), encoded by NMB0735.
- H+ + 3-Octaprenyl-4-hydroxybenzoate => CO2 + 2-Octaprenylphenol in the cytosol. 3-octaprenyl-4-hydroxybenzoate carboxy-lyase (EC 4.1.1.-), encoded by NMB1694 or NMB1945.
- NADPH + O2 + H+ + 2-Octaprenylphenol => H2O + NADP + 2-Octaprenyl-6-hydroxyphenol in the cytosol. rxn03394 (EC 1.14.13.-), encoded by NMB0559.
- S-Adenosyl-L-methionine + 2-Octaprenyl-6-hydroxyphenol <=> S-Adenosyl-homocysteine + H+ + 2-Octaprenyl-6-methoxyphenol in the cytosol. S-adenosyl-L-methionine:3-(all-trans-octaprenyl)benzene-1,2-diol 2-O-methyltransferase (EC 2.1.1.222), encoded by NMB2030.
- S-Adenosyl-L-methionine + 2-Octaprenyl-3-methyl-5-hydroxy-6-methoxy-1,4-benzoquinone <=> S-Adenosyl-homocysteine + H+ + Ubiquinone-8 in the cytosol. 3-demethylubiquinone-9 3-o-methyltransferase (EC 2.1.1.64), encoded by NMB2030.
- Chorismate => Isochorismate in the cytosol. Chorismate hydroxymutase (EC 5.4.4.2, 5.4.99.6), no gene assigned.
- SHCHC => H2O + Succinylbenzoate in the cytosol. (1R,6R)-6-hydroxy-2-succinylcyclohexa-2,4-diene-1-carboxylate hydrolyase (2-succinylbenzoate-forming) (EC 4.2.1.113), no gene assigned.
- ATP + CoA + Succinylbenzoate => PPi + AMP + H+ + Succinylbenzoyl-CoA in the cytosol. O-Succinylbenzoate:CoA ligase (AMP-forming) (EC 6.2.1.26), no gene assigned.
- Succinylbenzoyl-CoA => CoA + 1-4-Dihydroxy-2-naphthoate in the cytosol. O-Succinylbenzoyl-CoA 1,4-dihydroxy-2-naphthoate-lyase (EC 4.1.3.36), no gene assigned.
- S-Adenosyl-L-methionine + 2-Octaprenyl-6-methoxy-1,4-benzoquinone => S-Adenosyl-homocysteine + H+ + 2-Octaprenyl-3-methyl-6-methoxy-1,4-benzoquinone in the cytosol. rxn03397_c0 (EC 2.1.1.201), no gene assigned.
- NADPH + O2 + H+ + 2-Octaprenyl-3-methyl-6-methoxy-1,4-benzoquinone => H2O + NADP + 2-Octaprenyl-3-methyl-5-hydroxy-6-methoxy-1,4-benzoquinone in the cytosol. 2-Octaprenyl-3-methyl-6-methoxy-1,4-benzoquinone ,NADPH2:oxygen oxidoreductase (EC 1.14.13.-), no gene assigned.

Genes: NMB2030, NMB0735, NMB0540, NMB1678, NMB1582, NMB0734, NMB1694, NMB1945, NMB0559

Subsystem: Ubiquinone and other terpenoid-quinone biosynthesis